# Cardiolipin Biosynthesis CL(18:1(9Z)/20:5(5Z,8Z,11Z,14Z,17Z)/18:2(9Z,12Z)/18:0) (SMP0654691)

Organism: Rattus norvegicus
Category: Metabolite Pathway / Metabolic
Propagated by homology from SMP0215788

## Summary
Cardiolipin (CL) is an important component of the inner mitochondrial membrane where it constitutes about 20% of the total lipid composition. It is essential for the optimal function of numerous enzymes that are involved in mitochondrial energy metabolism (Wikipedia). Cardiolipin biosynthesis occurs mainly in the mitochondria, but there also exists an alternative synthesis route for CDP-diacylglycerol that takes place in the endoplasmic reticulum. This second route may supplement this pathway. All membrane-localized enzymes are coloured dark green in the image. First, dihydroxyacetone phosphate (or glycerone phosphate) from glycolysis is used by the cytosolic enzyme glycerol-3-phosphate dehydrogenase [NAD(+)] to synthesize sn-glycerol 3-phosphate. Second, the mitochondrial outer membrane enzyme glycerol-3-phosphate acyltransferase esterifies an acyl-group to the sn-1 position of sn-glycerol 3-phosphate to form 1-acyl-sn-glycerol 3-phosphate (lysophosphatidic acid or LPA). Third, the enzyme 1-acyl-sn-glycerol-3-phosphate acyltransferase converts LPA into phosphatidic acid (PA or 1,2-diacyl-sn-glycerol 3-phosphate) by esterifying an acyl-group to the sn-2 position of the glycerol backbone. PA is then transferred to the inner mitochondrial membrane to continue cardiolipin synthesis. Fourth, magnesium-dependent phosphatidate cytidylyltransferase catalyzes the conversion of PA into CDP-diacylglycerol. Fifth, CDP-diacylglycerol--glycerol-3-phosphate 3-phosphatidyltransferase synthesizes phosphatidylglycerophosphate (PGP). Sixth, phosphatidylglycerophosphatase and protein-tyrosine phosphatase dephosphorylates PGP to form phosphatidylglycerol (PG). Last, cardiolipin synthase catalyzes the synthesis of cardiolipin by transferring a phosphatidyl group from a second CDP-diacylglycerol to PG. It requires a divalent metal cation cofactor.

## References
PMID 15057822, PMID 22673903, PMID 15489334, PMID 15632090